# Cardiolipin Biosynthesis CL(14:0/18:0/18:2(9Z,12Z)/20:5(5Z,8Z,11Z,14Z,17Z)) (SMP0200624)

Organism: Homo sapiens
Category: Metabolic

## Description
Cardiolipin (CL) is an important component of the inner mitochondrial membrane where it constitutes about 20% of the total lipid composition. It is essential for the optimal function of numerous enzymes that are involved in mitochondrial energy metabolism (Wikipedia). Cardiolipin biosynthesis occurs mainly in the mitochondria, but there also exists an alternative synthesis route for CDP-diacylglycerol that takes place in the endoplasmic reticulum. This second route may supplement this pathway. All membrane-localized enzymes are coloured dark green in the image. First, dihydroxyacetone phosphate (or glycerone phosphate) from glycolysis is used by the cytosolic enzyme glycerol-3-phosphate dehydrogenase [NAD(+)] to synthesize sn-glycerol 3-phosphate. Second, the mitochondrial outer membrane enzyme glycerol-3-phosphate acyltransferase esterifies an acyl-group to the sn-1 position of sn-glycerol 3-phosphate to form 1-acyl-sn-glycerol 3-phosphate (lysophosphatidic acid or LPA). Third, the enzyme 1-acyl-sn-glycerol-3-phosphate acyltransferase converts LPA into phosphatidic acid (PA or 1,2-diacyl-sn-glycerol 3-phosphate) by esterifying an acyl-group to the sn-2 position of the glycerol backbone. PA is then transferred to the inner mitochondrial membrane to continue cardiolipin synthesis. Fourth, magnesium-dependent phosphatidate cytidylyltransferase catalyzes the conversion of PA into CDP-diacylglycerol. Fifth, CDP-diacylglycerol--glycerol-3-phosphate 3-phosphatidyltransferase synthesizes phosphatidylglycerophosphate (PGP). Sixth, phosphatidylglycerophosphatase and protein-tyrosine phosphatase dephosphorylates PGP to form phosphatidylglycerol (PG). Last, cardiolipin synthase catalyzes the synthesis of cardiolipin by transferring a phosphatidyl group from a second CDP-diacylglycerol to PG. It requires a divalent metal cation cofactor.

## Proteins
Glycerol-3-phosphate dehydrogenase [NAD(+)], cytoplasmic (GPD1, P21695); 1-Acyl-sn-glycerol-3-phosphate acyltransferase epsilon (AGPAT5, Q9NUQ2); Phosphatidate cytidylyltransferase 2 (CDS2, O95674); CDP-diacylglycerol--glycerol-3-phosphate 3-phosphatidyltransferase, mitochondrial (PGS1, Q32NB8); Phosphatidylglycerophosphatase and protein-tyrosine phosphatase 1 (PTPMT1, Q8WUK0); Cardiolipin synthase (CRLS1, Q9UJA2); Glycerol-3-phosphate acyltransferase

## Genes in the diagram
GPAM

## Metabolites
CDP-DG(14:0/18:0); CDP-DG(18:2(9Z,12Z)/20:5(5Z,8Z,11Z,14Z,17Z)); CL(14:0/18:0/18:2(9Z,12Z)/20:5(5Z,8Z,11Z,14Z,17Z)); Coenzyme A; Cytidine monophosphate; Cytidine triphosphate; Dihydroxyacetone phosphate; Glycerol 3-phosphate; Hydrogen Ion; LysoPA(14:0/0:0); NAD; NADH; PA(14:0/18:0); PG(16:0/16:0); PGP(14:0/18:0); Phosphate; Pyrophosphate; Stearoyl-CoA; Tetradecanoyl-CoA ; Water

## Reactions among these elements
1. Dihydroxyacetone phosphate + NADH => Glycerol 3-phosphate + NAD; catalysed by Glycerol-3-phosphate dehydrogenase [NAD(+)], cytoplasmic (GPD1)
2. CDP-DG(14:0/18:0) + Glycerol 3-phosphate => PGP(14:0/18:0) + Cytidine monophosphate; catalysed by CDP-diacylglycerol--glycerol-3-phosphate 3-phosphatidyltransferase, mitochondrial
3. Tetradecanoyl-CoA  + Glycerol 3-phosphate => Coenzyme A + LysoPA(14:0/0:0); catalysed by Glycerol-3-phosphate acyltransferase (GPAM), glycerol-3-phosphate acyltransferase
4. LysoPA(14:0/0:0) + Stearoyl-CoA => Coenzyme A + PA(14:0/18:0); catalysed by 1-Acyl-sn-glycerol-3-phosphate acyltransferase epsilon

## References
PMID 16678169, PMID 21173190, PMID 22409430, PMID 18238778, PMID 16460752, PMID 24549054, PMID 7772607, PMID 14702039, PMID 17974005